D-Alanine metabolism in Gemella sanguinis
Subsystem of 84135.157 (emmamglass/ProbioticsAndWomensHealth), a genome-scale metabolic model of Gemella sanguinis. It holds 3 reactions and 6 genes.
The model file names no subsystems; reactions are grouped by the subsystem or pathway that their identifiers have in BiGG, VMH, KEGG or MetaCyc, so a group may be only a fragment of its pathway.
Gene identifiers with a prefix, such as gsa:FOC50_06255, appear to be sequence matches in KEGG and can belong to other species.

1. ALAR, EC 5.1.1.1
   L-Alanine ⇌ D-Alanine  (cytosol)
   Genes: gsa:FOC50_06255 or gsa:FOC50_07610

2. D-Alanine:poly(ribitol phosphate) ligase (AMP-forming), EC 6.1.1.13
   D-Alanine + (Ribitol phosphate)n + ATP ⇌ O-D-Alanyl-poly(ribitol phosphate) + PPi + AMP + H+  (cytosol)
   Genes: gsa:FOC50_03625 or gsa:FOC50_03635

3. ALAALAr, EC 6.3.2.4
   ATP + 2 D-Alanine → ADP + Phosphate + H+ + Ala-Ala  (cytosol)
   Genes: cia:BEN51_07940 or gsa:FOC50_00695